One subsystem of SRR9205712.asm1 (Gibbons-Lab/2021_microbiome_course_data), a genome-scale metabolic model of an organism or community that the file does not name: 7 reactions and 9 genes.
The model file names no subsystems; reactions are grouped by the subsystem or pathway that their identifiers have in BiGG, VMH, KEGG or MetaCyc, so a group may be only a fragment of its pathway.

reaction | equation | compartment | EC | gene rule | PMID
CHOLD3 | Choline + Nicotinamide adenine dinucleotide phosphate => Betaine aldehyde + H+ + Nicotinamide adenine dinucleotide phosphate - reduced | cytosol | - | k141_51_287 | -
BEF | Betaine aldehyde + Flavin adenine dinucleotide oxidized + H2O => Flavin adenine dinucleotide reduced + Glycine betaine + H+ | cytosol | - | - | -
Glycine-cleavage complex | Glycine + H+ + Lipoylprotein S2X => S Aminomethyldihydrolipoylprotein CH6NS2X + CO2 | cytosol | 1.4.4.2 | k141_121_262 or (k141_121_262 and k141_41_99) or (k141_121_262 and k141_3_56 and k141_90_97) | -
2-Oxobutanoate dehydrogenase, cytosolic | 2-Oxobutanoate + Coenzyme A + Nicotinamide adenine dinucleotide => CO2 + Nicotinamide adenine dinucleotide - reduced + Propanoyl-CoA | cytosol | - | (k141_59_31 and k141_5_220) or (k141_59_31 and k141_90_97) | -
SERDA | L-Serine => 2-aminoprop-2-enoate + H2O + H+ | cytosol | - | k141_6_19 | -
APDH | 2-aminoprop-2-enoate + H2O + H+ => Ammonium + Pyruvate | cytosol | - | - | -
Serine racemase | L-Serine <=> D-Serine | cytosol | 5.1.1.10, 5.1.1.18 | k141_35_177 | -

Subsystem: Glycine, serine and threonine metabolism